One subsystem of Path2Models BMID000000142390, a genome-scale metabolic model of Escherichia coli str. K-12 substr. MDS42: 83 reactions and 61 genes.
The model assigns no subsystems; reactions are grouped by the KEGG pathway of their KEGG reaction, so a group may be only a fragment of its pathway. Arrows are two-way because the pipeline did not curate directions.

1. ATP:UMP phosphotransferase, EC 2.7.4.14, 2.7.4.22, 2.7.4.25, 2.7.4.4
   UDP + ADP ⇌ ATP + UMP(2-)  (intracellular)
   Genes: ECMDS42_0158 or ECMDS42_0762
   KEGG R00158

2. UMP:diphosphate phospho-alpha-D-ribosyltransferase, EC 2.4.2.9
   uracil + 5-phosphoribosyl diphosphate ⇌ diphosphate(3-) + UMP(2-)  (intracellular)
   Genes: ECMDS42_2041
   KEGG R00966

3. Orotidine-5'-phosphate:diphosphate phospho-alpha-D-ribosyl-transferase, EC 2.4.2.10
   orotate + 5-phosphoribosyl diphosphate ⇌ diphosphate(3-) + orotidine 5'-phosphate(3-)  (intracellular)
   Genes: ECMDS42_3076
   KEGG R01870

4. orotidine-5'-phosphate carboxy-lyase (UMP-forming), EC 4.1.1.23
   H(+) + orotidine 5'-phosphate(3-) ⇌ CO(2) + UMP(2-)  (intracellular)
   Genes: ECMDS42_1079
   KEGG R00965

5. ATP:uridine 5'-phosphotransferase, EC 2.7.1.48
   H(+) + ADP + UMP(2-) ⇌ uridine + ATP  (intracellular)
   Genes: ECMDS42_1647
   KEGG R00964

6. UTP:uridine 5'-phosphotransferase, EC 2.7.1.48
   2 H(+) + UDP + UMP(2-) ⇌ UTP (3-) + uridine  (intracellular)
   Genes: ECMDS42_1647
   KEGG R00967

7. GTP:uridine 5'-phosphotransferase, EC 2.7.1.48
   H(+) + uridine + GTP ⇌ H(+) + GDP(2-) + UMP(2-)  (intracellular)
   Genes: ECMDS42_1647
   KEGG R00968

8. GTP:cytidine 5'-phosphotransferase, EC 2.7.1.-, 2.7.1.48
   H(+) + cytidine + GTP ⇌ H(+) + GDP(2-) + CMP  (intracellular)
   Genes: ECMDS42_1647
   KEGG R00517

9. ITP:uridine 5'-phosphotransferase, EC 2.7.1.48
   2 H(+) + UMP(2-) + IDP ⇌ uridine + ITP(3-)  (intracellular)
   Genes: ECMDS42_1647
   KEGG R00970

10. ITP:cytidine 5'-phosphotransferase, EC 2.7.1.48
   2 H(+) + CMP + IDP ⇌ cytidine + ITP(3-)  (intracellular)
   Genes: ECMDS42_1647
   KEGG R00962

11. ATP:cytidine 5'-phosphotransferase, EC 2.7.1.-, 2.7.1.48, 2.7.1.76
   H(+) + CMP + ADP ⇌ ATP + cytidine  (intracellular)
   Genes: ECMDS42_1647
   KEGG R00513

12. UTP:cytidine 5'-phosphotransferase, EC 2.7.1.48
   2 H(+) + UDP + CMP ⇌ UTP (3-) + cytidine  (intracellular)
   Genes: ECMDS42_1647
   KEGG R00516

13. dATP:cytidine 5'-phosphotransferase, EC 2.7.1.48
   H(+) + CMP + dADP ⇌ dATP + cytidine  (intracellular)
   Genes: ECMDS42_1647
   KEGG R01548

14. dGTP:cytidine 5'-phosphotransferase, EC 2.7.1.48
   2 H(+) + CMP + dGDP ⇌ cytidine + dGTP(3-)  (intracellular)
   Genes: ECMDS42_1647
   KEGG R02091

15. dTTP:cytidine 5'-phosphotransferase, EC 2.7.1.48
   2 H(+) + dTDP + CMP ⇌ cytidine + dTTP(3-)  (intracellular)
   Genes: ECMDS42_1647
   KEGG R02096

16. dCTP:cytidine 5'-phosphotransferase, EC 2.7.1.48
   2 H(+) + CMP + dCDP ⇌ cytidine + dCTP(3-)  (intracellular)
   Genes: ECMDS42_1647
   KEGG R02371

17. dUTP:cytidine 5'-phosphotransferase, EC 2.7.1.48
   2 H(+) + CMP + dUDP ⇌ cytidine + dUTP(3-)  (intracellular)
   Genes: ECMDS42_1647
   KEGG R02372

18. Cytidine-5'-monophosphate phosphohydrolase, EC 3.1.3.1, 3.1.3.2, 3.1.3.5
   H2O + CMP ⇌ cytidine + phosphate  (intracellular)
   Genes: ECMDS42_0379 or ECMDS42_1862 or ECMDS42_2249 or ECMDS42_3730
   KEGG R00511

19. Cytidine aminohydrolase, EC 3.5.4.5
   H(+) + H2O + cytidine ⇌ NH4(+) + uridine  (intracellular)
   Genes: ECMDS42_1712
   KEGG R01878

20. CTP aminohydrolase, EC 3.5.4.13
   H(+) + H2O + CTP(3-) ⇌ UTP (3-) + NH4(+)  (intracellular)
   Genes: ECMDS42_1646
   KEGG R00568

21. UTP:ammonia ligase (ADP-forming), EC 6.3.4.2
   2 H(+) + CTP(3-) + ADP + phosphate ⇌ UTP (3-) + NH4(+) + ATP  (intracellular)
   Genes: ECMDS42_2284
   KEGG R00571

22. dCTP aminohydrolase, EC 3.5.4.13, 3.5.4.14
   H(+) + H2O + dCTP(3-) ⇌ NH4(+) + dUTP(3-)  (intracellular)
   Genes: ECMDS42_1646
   KEGG R02325

23. dUTP:uridine 5'-phosphotransferase, EC 2.7.1.48
   2 H(+) + dUDP + UMP(2-) ⇌ uridine + dUTP(3-)  (intracellular)
   Genes: ECMDS42_1647
   KEGG R02332

24. 2'-Deoxyuridine 5'-triphosphate:oxydized-thioredoxin 2'-oxidoreductase, EC 1.17.4.2
   thioredoxin disulfide + H2O + dUTP(3-) ⇌ UTP (3-) + thioredoxin  (intracellular)
   Genes: ECMDS42_3679
   KEGG R02023

25. 2'-Deoxyuridine 5'-diphosphate:oxidized-thioredoxin 2'-oxidoreductase, EC 1.17.4.1
   thioredoxin + UDP ⇌ thioredoxin disulfide + H2O + dUDP  (intracellular)
   Genes: ECMDS42_1803 or ECMDS42_1804 or ECMDS42_2179 or ECMDS42_2180
   KEGG R02018

26. ATP:dUDP phosphotransferase, EC 2.7.4.6
   H(+) + ATP + dUDP ⇌ dUTP(3-) + ADP  (intracellular)
   Genes: ECMDS42_2061
   KEGG R02331

27. dUTP nucleotidohydrolase, EC 3.6.1.19, 3.6.1.23
   H2O + dUTP(3-) ⇌ H(+) + diphosphate(3-) + dUMP  (intracellular)
   Genes: ECMDS42_3074 or ECMDS42_2452
   KEGG R02100

28. ATP:dUMP phosphotransferase, EC 2.7.4.14, 2.7.4.22, 2.7.4.25, 2.7.4.4, 2.7.4.9, 2.7.4.-
   dUDP + ADP ⇌ dUMP + ATP  (intracellular)
   Genes: ECMDS42_0919
   KEGG R02098

29. ATP:deoxyuridine 5'-phosphotransferase, EC 2.7.1.21, 2.7.1.76
   H(+) + dUMP + ADP ⇌ ATP + 2'-deoxyuridine  (intracellular)
   Genes: ECMDS42_1032
   KEGG R02099

30. Deoxycytidine aminohydrolase, EC 3.5.4.14, 3.5.4.5
   H(+) + H2O + 2'-deoxycytidine ⇌ NH4(+) + 2'-deoxyuridine  (intracellular)
   Genes: ECMDS42_1712
   KEGG R02485

31. deoxyuridine:orthophosphate 2-deoxy-D-ribosyltransferase, EC 2.4.2.1, 2.4.2.2, 2.4.2.23, 2.4.2.4
   2'-deoxyuridine + phosphate ⇌ uracil + 2-deoxy-alpha-D-ribose 1-phosphate(2-)  (intracellular)
   Genes: ECMDS42_3741 or ECMDS42_3739
   KEGG R02484

32. thymidine:phosphate deoxy-alpha-D-ribosyltransferase, EC 2.4.2.2, 2.4.2.4
   thymidine + phosphate ⇌ thymine + 2-deoxy-alpha-D-ribose 1-phosphate(2-)  (intracellular)
   Genes: ECMDS42_3739
   KEGG R01570

33. Uridine:phosphate alpha-D-ribosyltransferase, EC 2.4.2.2, 2.4.2.3
   uridine + phosphate ⇌ uracil + alpha-D-ribose 1-phosphate(2-)  (intracellular)
   Genes: ECMDS42_3271
   KEGG R01876

34. Cytidine:orthophosphate alpha-D-ribosyltransferase, EC 2.4.2.2
   cytidine + phosphate ⇌ alpha-D-ribose 1-phosphate(2-) + cytosine  (intracellular)
   Genes: ECMDS42_1731
   KEGG R02296

35. Cytidine ribohydrolase, EC 3.2.2.1, 3.2.2.3, 3.2.2.8
   H2O + cytidine ⇌ beta-D-ribose + cytosine  (intracellular)
   Genes: ECMDS42_1731
   KEGG R02137

36. uracil,FMNH2:oxygen oxidoreductase (uracil hydroxylating, ring-opening), EC 1.14.99.46
   H(+) + (Z)-3-ureidoacrylate peracid + flavin mononucleotide ⇌ uracil + FMNH2 + dioxygen  (intracellular)
   Genes: ECMDS42_0852 or ECMDS42_0857
   KEGG R09936

37. uracil hydro-lyase (adding D-ribose 5-phosphate;pseudouridine-5'-phosphate-forming), EC 3.2.-.-, 4.2.1.70
   H2O + pseudouridine 5'-phosphate(2-) ⇌ uracil + D-ribose 5-phosphate  (intracellular)
   Genes: ECMDS42_1734
   KEGG R01055

38. R09983, EC 3.5.1.-
   H(+) + H2O + (Z)-3-aminoacrylate ⇌ NH4(+) + 3-oxopropanoate  (intracellular)
   Genes: ECMDS42_0854
   KEGG R09983

39. 3-hydroxypropionate:NADP+ oxidoreductase, EC 1.1.1.-, 1.1.1.298
   H(+) + 3-oxopropanoate + NADPH ⇌ NADP(+) + 3-hydroxypropanoate  (intracellular)
   Genes: ECMDS42_0853
   KEGG R09289

40. NADPH:oxidized-thioredoxin oxidoreductase, EC 1.6.4.5, 1.8.1.9
   H(+) + thioredoxin disulfide + NADPH ⇌ thioredoxin + NADP(+)  (intracellular)
   Genes: ECMDS42_0740
   KEGG R02016

41. 2'-Deoxyuridine 5'-triphosphate:oxydized-thioredoxin 2'-oxidoreductase, EC 1.17.4.2
   thioredoxin + CTP(3-) ⇌ thioredoxin disulfide + H2O + dCTP(3-)  (intracellular)
   Genes: ECMDS42_3679
   KEGG R02022

42. dCTP:uridine 5'-phosphotransferase, EC 2.7.1.48
   2 H(+) + dCDP + UMP(2-) ⇌ uridine + dCTP(3-)  (intracellular)
   Genes: ECMDS42_1647
   KEGG R02327

43. ATP:dCDP phosphotransferase, EC 2.7.4.6
   H(+) + ATP + dCDP ⇌ dCTP(3-) + ADP  (intracellular)
   Genes: ECMDS42_2061
   KEGG R02326

44. Deoxycytidine triphosphate:DNA deoxynucleotidyltransferase (DNA-directed), EC 2.7.7.7
   diphosphate(3-) + DNA ⇌ dCTP(3-) + DNA  (intracellular)
   Genes: ECMDS42_0171 or ECMDS42_0203 or ECMDS42_0369 or ECMDS42_0501 or ECMDS42_0920 or ECMDS42_1519 or ECMDS42_3137 or ECMDS42_3301 or ECMDS42_3698 or ECMDS42_3728
   KEGG R00377

45. deoxythymidine triphosphate:DNA deoxynucleotidyltransferase (DNA-directed), EC 2.7.7.7
   diphosphate(3-) + DNA ⇌ dTTP(3-) + DNA  (intracellular)
   Genes: ECMDS42_0171 or ECMDS42_0203 or ECMDS42_0369 or ECMDS42_0501 or ECMDS42_0920 or ECMDS42_1519 or ECMDS42_3137 or ECMDS42_3301 or ECMDS42_3698 or ECMDS42_3728
   KEGG R00378

46. dTTP:uridine 5'-phosphotransferase, EC 2.7.1.48
   2 H(+) + dTDP + UMP(2-) ⇌ uridine + dTTP(3-)  (intracellular)
   Genes: ECMDS42_1647
   KEGG R02097

47. ATP:dTDP phosphotransferase, EC 2.7.4.6
   H(+) + dTDP + ATP ⇌ dTTP(3-) + ADP  (intracellular)
   Genes: ECMDS42_2061
   KEGG R02093

48. dATP:uridine 5'-phosphotransferase, EC 2.7.1.48
   H(+) + dADP + UMP(2-) ⇌ dATP + uridine  (intracellular)
   Genes: ECMDS42_1647
   KEGG R01549

49. dGTP:uridine 5'-phosphotransferase, EC 2.7.1.48
   2 H(+) + dGDP + UMP(2-) ⇌ uridine + dGTP(3-)  (intracellular)
   Genes: ECMDS42_1647
   KEGG R01880

50. Uridine 5'-monophosphate phosphohydrolase, EC 3.1.3.1, 3.1.3.2, 3.1.3.25, 3.1.3.31, 3.1.3.5, 3.1.4.16
   H2O + UMP(2-) ⇌ uridine + phosphate  (intracellular)
   Genes: ECMDS42_0379 or ECMDS42_1862 or ECMDS42_2249 or ECMDS42_3730
   KEGG R00963

51. 2'-Deoxycytidine diphosphate:oxidized-thioredoxin 2'-oxidoreductase, EC 1.17.4.1
   thioredoxin + CDP ⇌ thioredoxin disulfide + H2O + dCDP  (intracellular)
   Genes: ECMDS42_1803 or ECMDS42_1804 or ECMDS42_2179 or ECMDS42_2180
   KEGG R02024

52. ATP:dCMP phosphotransferase, EC 2.7.4.14, 2.7.4.25, 2.7.4.-
   dCDP + ADP ⇌ dCMP(2-) + ATP  (intracellular)
   Genes: ECMDS42_0762
   KEGG R01665

53. 2'-Deoxycytidine 5'-monophosphate phosphohydrolase, EC 3.1.3.-, 3.1.3.5
   H2O + dCMP(2-) ⇌ 2'-deoxycytidine + phosphate  (intracellular)
   Genes: ECMDS42_0379 or ECMDS42_1862 or ECMDS42_2249 or ECMDS42_3730
   KEGG R01664

54. dCDP nucleotidohydrolase, EC 3.6.1.12, 3.6.1.15, 3.6.1.19, 3.6.1.6, 3.6.1.9
   H2O + dCDP ⇌ H(+) + dCMP(2-) + phosphate  (intracellular)
   Genes: ECMDS42_0762
   KEGG R01667

55. 5,10-Methylenetetrahydrofolate:dUMP C-methyltransferase, EC 2.1.1.45
   (6R)-5,10-methylenetetrahydrofolate + dUMP ⇌ dTMP + dihydrofolate(2-)  (intracellular)
   Genes: ECMDS42_2333
   KEGG R02101

56. ATP:dTMP phosphotransferase, EC 2.7.4.12, 2.7.4.9
   dTDP + ADP ⇌ dTMP + ATP  (intracellular)
   Genes: ECMDS42_0919
   KEGG R02094

57. Thymidylate 5'-phosphohydrolase, EC 3.1.3.35, 3.1.3.5
   H2O + dTMP ⇌ thymidine + phosphate  (intracellular)
   Genes: ECMDS42_0379 or ECMDS42_1862 or ECMDS42_2249 or ECMDS42_3730
   KEGG R01569

58. ATP:thymidine 5'-phosphotransferase, EC 2.7.1.21
   H(+) + dTMP + ADP ⇌ ATP + thymidine  (intracellular)
   Genes: ECMDS42_1032
   KEGG R01567

59. UTP:RNA uridylyltransferase, EC 2.7.7.48, 2.7.7.52, 2.7.7.6
   diphosphate(3-) + A 3'-phosphopolynucleotide ⇌ UTP (3-) + A 3'-phosphopolynucleotide  (intracellular)
   Genes: ECMDS42_2757 or ECMDS42_3083 or ECMDS42_3424 or ECMDS42_3425
   KEGG R00443

60. polyribonucleotide:phosphate uridylyltransferase, EC 2.7.7.8
   UDP + A 3'-phosphopolynucleotide ⇌ A 3'-phosphopolynucleotide + phosphate  (intracellular)
   Genes: ECMDS42_2631
   KEGG R00438

61. CTP:RNA cytidylyltransferase (DNA-directed), EC 2.7.7.48, 2.7.7.6
   A 3'-phosphopolynucleotide + CTP(3-) ⇌ diphosphate(3-) + A 3'-phosphopolynucleotide  (intracellular)
   Genes: ECMDS42_2757 or ECMDS42_3083 or ECMDS42_3424 or ECMDS42_3425
   KEGG R00442

62. polyribonucleotide:phosphate cytidylyltransferase, EC 2.7.7.8
   CDP + A 3'-phosphopolynucleotide ⇌ A 3'-phosphopolynucleotide + phosphate  (intracellular)
   Genes: ECMDS42_2631
   KEGG R00440

63. Uridine triphosphate pyrophosphohydrolase, EC 3.1.3.31, 3.1.4.1, 3.6.1.19, 3.6.1.23, 3.6.1.8, 3.6.1.9
   H(+) + diphosphate(3-) + UMP(2-) ⇌ UTP (3-) + H2O  (intracellular)
   Genes: ECMDS42_2285 or ECMDS42_2452
   KEGG R00662

64. ATP:UDP phosphotransferase, EC 2.7.4.6
   H(+) + UDP + ATP ⇌ UTP (3-) + ADP  (intracellular)
   Genes: ECMDS42_2061
   KEGG R00156

65. UTP:L-glutamine amido-ligase (ADP-forming), EC 6.3.4.2
   2 H(+) + CTP(3-) + ADP + L-glutamate + phosphate ⇌ UTP (3-) + H2O + ATP + L-glutamine zwitterion  (intracellular)
   Genes: ECMDS42_2284
   KEGG R00573

66. hydrogen-carbonate:L-glutamine amido-ligase (ADP-forming, carbamate-phosphorylating), EC 6.3.5.5
   H2O + 2 ATP + L-glutamine zwitterion + bicarbonate ⇌ 2 H(+) + carbamoyl phosphate(2-) + 2 ADP + L-glutamate + phosphate  (intracellular)
   Genes: ECMDS42_0025 or ECMDS42_0026
   KEGG R00575

67. carbamoyl-phosphate:L-aspartate carbamoyltransferase, EC 2.1.3.2
   H(+) + N-carbamoyl-L-aspartate(2-) + phosphate ⇌ carbamoyl phosphate(2-) + L-aspartate(1-)  (intracellular)
   Genes: ECMDS42_3685 or ECMDS42_3686
   KEGG R01397

68. CTP diphosphohydrolase (diphosphate-forming), EC 3.6.1.-, 3.6.1.19, 3.6.1.8
   H2O + CTP(3-) ⇌ H(+) + diphosphate(3-) + CMP  (intracellular)
   Genes: ECMDS42_2285
   KEGG R00515

69. UDP-glucose glucophosphohydrolase, EC 3.6.1.45, 3.6.1.8, 3.6.1.9
   H2O + UDP-D-glucose(2-) ⇌ 2 H(+) + UMP(2-) + alpha-D-glucose 1-phosphate(2-)  (intracellular)
   Genes: ECMDS42_2285
   KEGG R00287

70. (S)-dihydroorotate:fumarate oxidoreductase, EC 1.3.98.1
   orotate + succinate(2-) ⇌ (S)-dihydroorotate + fumarate(2-)  (intracellular)
   Genes: ECMDS42_0797
   KEGG R01867

71. (S)-dihydroorotate amidohydrolase, EC 3.5.2.3
   H2O + (S)-dihydroorotate ⇌ H(+) + N-carbamoyl-L-aspartate(2-)  (intracellular)
   Genes: ECMDS42_0896
   KEGG R01993

72. (S)-dihydroorotate:quinone oxidoreductase, EC 1.3.5.2
   orotate + a quinol ⇌ a quinone + (S)-dihydroorotate  (intracellular)
   Genes: ECMDS42_0797
   KEGG R01868

73. (S)-dihydroorotate:NAD+ oxidoreductase, EC 1.3.1.14, 1.3.3.2, 1.3.99.11
   H(+) + NADH(2-) + orotate ⇌ (S)-dihydroorotate + NAD(+)  (intracellular)
   Genes: ECMDS42_0797
   KEGG R01869

74. 5,6-Dihydrouracil amidohydrolase, EC 3.5.2.2
   H2O + 5,6-dihydrouracil ⇌ H(+) + N-carbamoyl-beta-alaninate  (intracellular)
   Genes: ECMDS42_2373
   KEGG R02269

75. ATP:CDP phosphotransferase, EC 2.7.4.3, 2.7.4.6
   H(+) + CDP + ATP ⇌ CTP(3-) + ADP  (intracellular)
   Genes: ECMDS42_2061
   KEGG R00570

76. ATP:CMP phosphotransferase, EC 2.7.4.14, 2.7.4.25, 2.7.4.3
   CDP + ADP ⇌ ATP + CMP  (intracellular)
   Genes: ECMDS42_0762
   KEGG R00512

77. 5,6-Dihydrothymine amidohydrolase, EC 3.5.2.2
   H2O + 5,6-dihydrothymine ⇌ H(+) + 3-ureido-isobutyrate  (intracellular)
   Genes: ECMDS42_2373
   KEGG R03055

78. ATP:pseudouridine 5'-phosphotransferase, EC 2.7.1.83
   H(+) + pseudouridine 5'-phosphate(2-) + ADP ⇌ ATP + pseudouridine  (intracellular)
   Genes: ECMDS42_1735
   KEGG R03315

79. 2',3'-Cyclic UMP 3'-nucleotidohydrolase, EC 3.1.4.16
   H2O + 2',3'-cyclic UMP ⇌ H(+) + 3'-UMP  (intracellular)
   Genes: ECMDS42_3655
   KEGG R03538

80. 2',3'-Cyclic CMP 3'-nucleotidohydrolase, EC 3.1.4.16
   H2O + 2',3'-cyclic CMP ⇌ H(+) + 3'-CMP  (intracellular)
   Genes: ECMDS42_3655
   KEGG R03929

81. (Z)-3-ureidoacrylate-peracid amidohydrolase, EC 3.5.1.-, 3.5.1.110
   H2O + (Z)-3-ureidoacrylate peracid ⇌ H(+) + (Z)-3-aminoperacrylic acid + carbamate  (intracellular)
   Genes: ECMDS42_0856
   KEGG R09947

82. R09982
   (Z)-3-aminoperacrylic acid ⇌ (Z)-3-aminoacrylate  (intracellular)
   Genes: ECMDS42_0855
   KEGG R09982

83. Ureidoacrylate amidohydrolase, EC 3.5.1.110
   H2O + (Z)-3-ureidoacrylate ⇌ H(+) + (Z)-3-aminoacrylate + carbamate  (intracellular)
   Genes: ECMDS42_0856
   KEGG R09980

Subsystem: Pyrimidine metabolism